# Toluene degradation - Mycobacterium tuberculosis variant bovis BCG Tokyo 172
KEGG pathway mbt00623
Organism: Mycobacterium tuberculosis variant bovis BCG Tokyo 172 (Prokaryotes > Bacteria > Actinomycetota > Mycobacterium)
Genes are placed on KEGG's reference pathway by orthology. The organism may not use every step.
Class: Metabolism > Xenobiotics biodegradation and metabolism

[Reactions]
* 3-Chloro-2-methyldienelactone => 3-Chloro-2-methylmaleylacetate. 3-Chloro-2-methyldienelactone + H2O <=> 3-Chloro-2-methylmaleylacetate (R09220, EC 3.1.1.45). Catalysed by carboxymethylenebutenolidase: JTY_2068.
* 2-Chloro-5-methyl-cis-dienelactone => 2-Chloro-5-methylmaleylacetate. 2-Chloro-5-methyl-cis-dienelactone + H2O <=> 2-Chloro-5-methylmaleylacetate (R09222, EC 3.1.1.45). Catalysed by carboxymethylenebutenolidase: JTY_2068.
